edd-s34l373t13-poxB-2N (JBEI/edd): Cell Envelope Biosynthesis
Organism: Escherichia coli str. K-12 substr. MG1655
134 reactions and 53 genes.

- Acetoacetyl-ACP + H+ + NADPH ⇌ (3R)-3-Hydroxyacyl-[acyl-carrier protein] + NADP+ in the cytoplasm. 3-oxoacyl-[acyl-carrier-protein] reductase (n-C4:0) (EC 1.1.1.100), encoded by fabG [b1093].
- (3R)-3-Hydroxyacyl-[acyl-carrier protein] → But-2-enoyl-[acyl-carrier protein] + H2O in the cytoplasm. 3-hydroxyacyl-[acyl-carrier-protein] dehydratase (n-C4:0) (EC 4.2.1.58), encoded by fabA [b0954] or fabZ [b0180].
- But-2-enoyl-[acyl-carrier protein] + H+ + NADH → Butyryl-ACP (n-C4:0ACP) + NAD+ in the cytoplasm. enoyl-[acyl-carrier-protein] reductase (NADH) (n-C4:0) (EC 1.3.1.9), encoded by fabI [b1288].
- Butyryl-ACP (n-C4:0ACP) + H+ + Malonyl-[acyl-carrier protein] → 3-Oxohexanoyl-[acyl-carrier protein] + acyl carrier protein + CO2 in the cytoplasm. 3-oxoacyl-[acyl-carrier-protein] synthase (n-C6:0) (EC 2.3.1.41), encoded by fabF [b1095] or fabB [b2323].
- 3-Oxohexanoyl-[acyl-carrier protein] + H+ + NADPH ⇌ (R)-3-Hydroxyhexanoyl-[acyl-carrier protein] + NADP+ in the cytoplasm. 3-oxoacyl-[acyl-carrier-protein] reductase (n-C6:0) (EC 1.1.1.100), encoded by fabG [b1093].
- (R)-3-Hydroxyhexanoyl-[acyl-carrier protein] → H2O + trans-Hex-2-enoyl-[acyl-carrier protein] in the cytoplasm. 3-hydroxyacyl-[acyl-carrier-protein] dehydratase (n-C6:0) (EC 4.2.1.58), encoded by fabA [b0954] or fabZ [b0180].
- H+ + NADH + trans-Hex-2-enoyl-[acyl-carrier protein] → Hexanoyl-ACP (n-C6:0ACP) + NAD+ in the cytoplasm. enoyl-[acyl-carrier-protein] reductase (NADH) (n-C6:0) (EC 1.3.1.9), encoded by fabI [b1288].
- H+ + Hexanoyl-ACP (n-C6:0ACP) + Malonyl-[acyl-carrier protein] → 3-Oxooctanoyl-[acyl-carrier protein] + acyl carrier protein + CO2 in the cytoplasm. 3-oxoacyl-[acyl-carrier-protein] synthase (n-C8:0) (EC 2.3.1.41), encoded by fabB [b2323] or fabF [b1095].
- 3-Oxooctanoyl-[acyl-carrier protein] + H+ + NADPH ⇌ (R)-3-Hydroxyoctanoyl-[acyl-carrier protein] + NADP+ in the cytoplasm. 3-oxoacyl-[acyl-carrier-protein] reductase (n-C8:0) (EC 1.1.1.100), encoded by fabG [b1093].
- (R)-3-Hydroxyoctanoyl-[acyl-carrier protein] → H2O + trans-Oct-2-enoyl-[acyl-carrier protein] in the cytoplasm. 3-hydroxyacyl-[acyl-carrier-protein] dehydratase (n-C8:0) (EC 4.2.1.58), encoded by fabA [b0954] or fabZ [b0180].
- H+ + NADH + trans-Oct-2-enoyl-[acyl-carrier protein] → NAD+ + Octanoyl-ACP (n-C8:0ACP) in the cytoplasm. enoyl-[acyl-carrier-protein] reductase (NADH) (n-C8:0) (EC 1.3.1.9), encoded by fabI [b1288].
- H+ + Malonyl-[acyl-carrier protein] + Octanoyl-ACP (n-C8:0ACP) → 3-Oxodecanoyl-[acyl-carrier protein] + acyl carrier protein + CO2 in the cytoplasm. 3-oxoacyl-[acyl-carrier-protein] synthase (n-C10:0) (EC 2.3.1.41), encoded by fabB [b2323] or fabF [b1095].
- 3-Oxodecanoyl-[acyl-carrier protein] + H+ + NADPH ⇌ (R)-3-Hydroxydecanoyl-[acyl-carrier protein] + NADP+ in the cytoplasm. 3-oxoacyl-[acyl-carrier-protein] reductase (n-C10:0) (EC 1.1.1.100), encoded by fabG [b1093].
- (R)-3-Hydroxydecanoyl-[acyl-carrier protein] → H2O + trans-Dec-2-enoyl-[acyl-carrier protein] in the cytoplasm. 3-hydroxyacyl-[acyl-carrier-protein] dehydratase (n-C10:0) (EC 4.2.1.60), encoded by fabA [b0954] or fabZ [b0180].
- H+ + NADH + trans-Dec-2-enoyl-[acyl-carrier protein] → Decanoyl-ACP (n-C10:0ACP) + NAD+ in the cytoplasm. enoyl-[acyl-carrier-protein] reductase (NADH) (n-C10:0) (EC 1.3.1.9), encoded by fabI [b1288].
- Decanoyl-ACP (n-C10:0ACP) + H+ + Malonyl-[acyl-carrier protein] → 3-Oxododecanoyl-[acyl-carrier protein] + acyl carrier protein + CO2 in the cytoplasm. 3-oxoacyl-[acyl-carrier-protein] synthase (n-C12:0) (EC 2.3.1.41), encoded by fabF [b1095] or fabB [b2323].
- 3-Oxododecanoyl-[acyl-carrier protein] + H+ + NADPH ⇌ (R)-3-Hydroxydodecanoyl-[acyl-carrier protein] + NADP+ in the cytoplasm. 3-oxoacyl-[acyl-carrier-protein] reductase (n-C12:0) (EC 1.1.1.100), encoded by fabG [b1093].
- (R)-3-Hydroxydodecanoyl-[acyl-carrier protein] → H2O + trans-Dodec-2-enoyl-[acyl-carrier protein] in the cytoplasm. 3-hydroxyacyl-[acyl-carrier-protein] dehydratase (n-C12:0) (EC 4.2.1.61), encoded by fabZ [b0180] or fabA [b0954].
- H+ + NADH + trans-Dodec-2-enoyl-[acyl-carrier protein] → Dodecanoyl-ACP (n-C12:0ACP) + NAD+ in the cytoplasm. enoyl-[acyl-carrier-protein] reductase (NADH) (n-C12:0) (EC 1.3.1.9), encoded by fabI [b1288].
- Dodecanoyl-ACP (n-C12:0ACP) + H+ + Malonyl-[acyl-carrier protein] → 3-Oxotetradecanoyl-[acyl-carrier protein] + acyl carrier protein + CO2 in the cytoplasm. 3-oxoacyl-[acyl-carrier-protein] synthase (n-C14:0) (EC 2.3.1.41), encoded by fabB [b2323] or fabF [b1095].
- 3-Oxotetradecanoyl-[acyl-carrier protein] + H+ + NADPH ⇌ (R)-3-Hydroxytetradecanoyl-[acyl-carrier protein] + NADP+ in the cytoplasm. 3-oxoacyl-[acyl-carrier-protein] reductase (n-C14:0) (EC 1.1.1.100), encoded by fabG [b1093].
- (R)-3-Hydroxytetradecanoyl-[acyl-carrier protein] → H2O + trans-Tetradec-2-enoyl-[acyl-carrier protein] in the cytoplasm. 3-hydroxyacyl-[acyl-carrier-protein] dehydratase (n-C14:0) (EC 4.2.1.61), encoded by fabA [b0954] or fabZ [b0180].
- H+ + NADH + trans-Tetradec-2-enoyl-[acyl-carrier protein] → Myristoyl-ACP (n-C14:0ACP) + NAD+ in the cytoplasm. enoyl-[acyl-carrier-protein] reductase (NADH) (n-C14:0) (EC 1.3.1.9), encoded by fabI [b1288].
- H+ + Malonyl-[acyl-carrier protein] + Myristoyl-ACP (n-C14:0ACP) → 3-Oxohexadecanoyl-[acyl-carrier protein] + acyl carrier protein + CO2 in the cytoplasm. 3-oxoacyl-[acyl-carrier-protein] synthase (n-C16:0) (EC 2.3.1.41), encoded by fabB [b2323] or fabF [b1095].
- 3-Oxohexadecanoyl-[acyl-carrier protein] + H+ + NADPH ⇌ R-3-hydroxypalmitoyl-[acyl-carrier protein] + NADP+ in the cytoplasm. 3-oxoacyl-[acyl-carrier-protein] reductase (n-C16:0) (EC 1.1.1.100), encoded by fabG [b1093].
- R-3-hydroxypalmitoyl-[acyl-carrier protein] → H2O + trans-Hexadec-2-enoyl-[acyl-carrier protein] in the cytoplasm. 3-hydroxyacyl-[acyl-carrier-protein] dehydratase (n-C16:0) (EC 4.2.1.61), encoded by fabA [b0954] or fabZ [b0180].
- H+ + NADH + trans-Hexadec-2-enoyl-[acyl-carrier protein] → NAD+ + Palmitoyl-ACP (n-C16:0ACP) in the cytoplasm. enoyl-[acyl-carrier-protein] reductase (NADH) (n-C16:0) (EC 1.3.1.9), encoded by fabI [b1288].
- H+ + Malonyl-[acyl-carrier protein] + Palmitoyl-ACP (n-C16:0ACP) → 3-Oxooctadecanoyl-[acyl-carrier protein] + acyl carrier protein + CO2 in the cytoplasm. 3-oxoacyl-[acyl-carrier-protein] synthase (n-C18:0) (EC 2.3.1.41), encoded by fabF [b1095] or fabB [b2323].
- 3-Oxooctadecanoyl-[acyl-carrier protein] + H+ + NADPH ⇌ (R)-3-Hydroxyoctadecanoyl-[acyl-carrier protein] + NADP+ in the cytoplasm. 3-oxoacyl-[acyl-carrier-protein] reductase (n-C18:0) (EC 1.1.1.100), encoded by fabG [b1093].
- (R)-3-Hydroxyoctadecanoyl-[acyl-carrier protein] → H2O + trans-octadec-2-enoyl-[acyl-carrier protein] in the cytoplasm. 3-hydroxyacyl-[acyl-carrier-protein] dehydratase (n-C18:0) (EC 4.2.1.61), encoded by fabA [b0954] or fabZ [b0180].
- H+ + NADH + trans-octadec-2-enoyl-[acyl-carrier protein] → NAD+ + Octadecanoyl-ACP (n-C18:0ACP) in the cytoplasm. enoyl-[acyl-carrier-protein] reductase (NADH) (n-C18:0) (EC 1.3.1.9), encoded by fabI [b1288].
- H+ + NADPH + trans-octadec-2-enoyl-[acyl-carrier protein] → NADP+ + Octadecanoyl-ACP (n-C18:0ACP) in the cytoplasm. enoyl-[acyl-carrier-protein] reductase (NADPH) (n-C18:0) (EC 1.3.1.10), encoded by fabI [b1288].
- acyl carrier protein + ATP + tetradecanoate (n-C14:0) → AMP + Myristoyl-ACP (n-C14:0ACP) + Diphosphate in the cytoplasm. acyl-[acyl-carrier-protein] synthetase (n-C14:0) (EC 6.2.1.20), encoded by aas [b2836] and acpP [b1094].
- H2O + Myristoyl-ACP (n-C14:0ACP) → acyl carrier protein + H+ + tetradecanoate (n-C14:0) in the cytoplasm. fatty-acyl-ACP hydrolase (EC 3.1.2.14), encoded by acpH [b0404].
- acyl carrier protein + ATP + tetradecenoate (n-C14:1) → AMP + Diphosphate + cis-tetradec-7-enoyl-[acyl-carrier protein] (n-C14:1) in the cytoplasm. acyl-[acyl-carrier-protein] synthetase  (n-C14:1) (EC 6.2.1.20), encoded by aas [b2836] and acpP [b1094].
- H+ + Malonyl-[acyl-carrier protein] + cis-tetradec-7-enoyl-[acyl-carrier protein] (n-C14:1) → 3-oxo-cis-palm-9-eoyl-[acyl-carrier protein] + acyl carrier protein + CO2 in the cytoplasm. 3-oxoacyl-[acyl-carrier-protein] synthase (n-C16:1) (EC 2.3.1.41), encoded by fabB [b2323].
- 3-oxo-cis-palm-9-eoyl-[acyl-carrier protein] + H+ + NADPH → (R)-3-hydroxy-cis-palm-9-eoyl-[acyl-carrier protein] + NADP+ in the cytoplasm. 3-oxoacyl-[acyl-carrier-protein] reductase (n-C16:1) (EC 1.1.1.100), encoded by fabG [b1093].
- (R)-3-hydroxy-cis-palm-9-eoyl-[acyl-carrier protein] → H2O + trans-3-cis-9-palmitoleoyl-[acyl-carrier protein] in the cytoplasm. 3-hydroxyacyl-[acyl-carrier-protein] dehydratase (n-C16:1) (EC 4.2.1.61), encoded by fabZ [b0180] or fabA [b0954].
- H+ + NADH + trans-3-cis-9-palmitoleoyl-[acyl-carrier protein] → cis-hexadec-9-enoyl-[acyl-carrier protein] (n-C16:1) + NAD+ in the cytoplasm. enoyl-[acyl-carrier-protein] reductase (NADH) (n-C16:1) (EC 1.3.1.9), encoded by fabI [b1288].
- H+ + cis-hexadec-9-enoyl-[acyl-carrier protein] (n-C16:1) + Malonyl-[acyl-carrier protein] → 3-oxo-cis-vacc-11-enoyl-[acyl-carrier protein] + acyl carrier protein + CO2 in the cytoplasm. 3-oxoacyl-[acyl-carrier-protein] synthase (n-C18:1) (EC 2.3.1.41), encoded by fabF [b1095].
- 3-oxo-cis-vacc-11-enoyl-[acyl-carrier protein] + H+ + NADPH → (R)-3-hydroxy-cis-vacc-11-enoyl-[acyl-carrier protein] + NADP+ in the cytoplasm. 3-oxoacyl-[acyl-carrier-protein] reductase (n-C18:1) (EC 1.1.1.100), encoded by fabG [b1093].
- (R)-3-hydroxy-cis-vacc-11-enoyl-[acyl-carrier protein] → H2O + trans-3-cis-11-vacceoyl-[acyl-carrier protein] in the cytoplasm. 3-hydroxyacyl-[acyl-carrier-protein] dehydratase (n-C18:1) (EC 4.2.1.61), encoded by fabA [b0954] or fabZ [b0180].
- H+ + NADH + trans-3-cis-11-vacceoyl-[acyl-carrier protein] → NAD+ + cis-octadec-11-enoyl-[acyl-carrier protein] (n-C18:1) in the cytoplasm. enoyl-[acyl-carrier-protein] reductase (NADH) (n-C18:1) (EC 1.3.1.9), encoded by fabI [b1288].
- H+ + NADPH + trans-3-cis-11-vacceoyl-[acyl-carrier protein] → NADP+ + cis-octadec-11-enoyl-[acyl-carrier protein] (n-C18:1) in the cytoplasm. enoyl-[acyl-carrier-protein] reductase (NADPH) (n-C18:1) (EC 1.3.1.10), encoded by fabI [b1288].
- acyl carrier protein + ATP + Hexadecanoate (n-C16:0) → AMP + Palmitoyl-ACP (n-C16:0ACP) + Diphosphate in the cytoplasm. acyl-[acyl-carrier-protein] synthetase  (n-C16:0) (EC 6.2.1.20), encoded by aas [b2836] and acpP [b1094].
- H2O + Palmitoyl-ACP (n-C16:0ACP) → acyl carrier protein + H+ + Hexadecanoate (n-C16:0) in the cytoplasm. fatty-acyl-ACP hydrolase (EC 3.1.2.14), encoded by acpH [b0404].
- acyl carrier protein + ATP + Hexadecenoate (n-C16:1) → AMP + cis-hexadec-9-enoyl-[acyl-carrier protein] (n-C16:1) + Diphosphate in the cytoplasm. acyl-[acyl-carrier-protein] synthetase  (n-C16:1) (EC 6.2.1.20), encoded by aas [b2836] and acpP [b1094].
- H2O + cis-hexadec-9-enoyl-[acyl-carrier protein] (n-C16:1) → acyl carrier protein + H+ + Hexadecenoate (n-C16:1) in the cytoplasm. fatty-acyl-ACP hydrolase (EC 3.1.2.14), encoded by acpH [b0404].
- acyl carrier protein + ATP + octadecenoate (n-C18:1) → AMP + cis-octadec-11-enoyl-[acyl-carrier protein] (n-C18:1) + Diphosphate in the cytoplasm. acyl-[acyl-carrier-protein] synthetase  (n-C18:1) (EC 6.2.1.20), encoded by aas [b2836] and acpP [b1094].
- acyl carrier protein + ATP + octadecanoate (n-C18:0) → AMP + Octadecanoyl-ACP (n-C18:0ACP) + Diphosphate in the cytoplasm. acyl-[acyl-carrier-protein] synthetase  (n-C18:0) (EC 6.2.1.20), encoded by aas [b2836] and acpP [b1094].
- acyl carrier protein + ATP + Dodecanoate (n-C12:0) → AMP + Dodecanoyl-ACP (n-C12:0ACP) + Diphosphate in the cytoplasm. acyl-[acyl-carrier-protein] synthetase  (n-C12:0) (EC 6.2.1.20), encoded by aas [b2836] and acpP [b1094].
- Dodecanoyl-ACP (n-C12:0ACP) + H2O → acyl carrier protein + Dodecanoate (n-C12:0) + H+ in the cytoplasm. fatty-acyl-ACP hydrolase (EC 3.1.2.14), encoded by acpH [b0404].
- acyl carrier protein + ATP + Decanoate (n-C10:0) → AMP + Decanoyl-ACP (n-C10:0ACP) + Diphosphate in the cytoplasm. acyl-[acyl-carrier-protein] synthetase  (n-C10:0) (EC 6.2.1.20), encoded by aas [b2836] and acpP [b1094].
- Decanoyl-ACP (n-C10:0ACP) + H2O → acyl carrier protein + Decanoate (n-C10:0) + H+ in the cytoplasm. fatty-acyl-ACP hydrolase (EC 3.1.2.14), encoded by acpH [b0404].
- acyl carrier protein + ATP + octanoate (n-C8:0) → AMP + Octanoyl-ACP (n-C8:0ACP) + Diphosphate in the cytoplasm. acyl-[acyl-carrier-protein] synthetase  (n-C8:0) (EC 6.2.1.20), encoded by aas [b2836] and acpP [b1094].
- H2O + Octanoyl-ACP (n-C8:0ACP) → acyl carrier protein + H+ + octanoate (n-C8:0) in the cytoplasm. fatty-acyl-ACP hydrolase (EC 3.1.2.14), encoded by acpH [b0404].
- H+ + NADPH + trans-3-cis-9-palmitoleoyl-[acyl-carrier protein] → cis-hexadec-9-enoyl-[acyl-carrier protein] (n-C16:1) + NADP+ in the cytoplasm. enoyl-[acyl-carrier-protein] reductase (NADPH) (n-C16:1) (EC 1.3.1.10), encoded by fabI [b1288].
- H2O + cis-tetradec-7-enoyl-[acyl-carrier protein] (n-C14:1) → acyl carrier protein + H+ + tetradecenoate (n-C14:1) in the cytoplasm. fatty-acyl-ACP hydrolase (EC 3.1.2.14), encoded by acpH [b0404].
- H+ + NADPH + trans-Hexadec-2-enoyl-[acyl-carrier protein] → NADP+ + Palmitoyl-ACP (n-C16:0ACP) in the cytoplasm. enoyl-[acyl-carrier-protein] reductase (NADPH) (n-C16:0) (EC 1.3.1.10), encoded by fabI [b1288].
- H+ + NADPH + trans-Tetradec-2-enoyl-[acyl-carrier protein] → Myristoyl-ACP (n-C14:0ACP) + NADP+ in the cytoplasm. enoyl-[acyl-carrier-protein] reductase (NADPH) (n-C14:0) (EC 1.3.1.10), encoded by fabI [b1288].
- H+ + NADPH + trans-Dodec-2-enoyl-[acyl-carrier protein] → Dodecanoyl-ACP (n-C12:0ACP) + NADP+ in the cytoplasm. enoyl-[acyl-carrier-protein] reductase (NADPH) (n-C12:0) (EC 1.3.1.10), encoded by fabI [b1288].
- H+ + NADPH + trans-Dec-2-enoyl-[acyl-carrier protein] → Decanoyl-ACP (n-C10:0ACP) + NADP+ in the cytoplasm. enoyl-[acyl-carrier-protein] reductase (NADPH) (n-C10:0) (EC 1.3.1.10), encoded by fabI [b1288].
- trans-Dec-2-enoyl-[acyl-carrier protein] ⇌ cis-dec-3-enoyl-[acyl-carrier protein] (n-C10:1) in the cytoplasm. trans-2-decenoyl-ACP isomerase, encoded by fabA [b0954].
- cis-dec-3-enoyl-[acyl-carrier protein] (n-C10:1) + H+ + Malonyl-[acyl-carrier protein] → 3-oxo-cis-dodec-5-enoyl-[acyl-carrier protein] + acyl carrier protein + CO2 in the cytoplasm. 3-oxoacyl-[acyl-carrier-protein] synthase (n-C12:1) (EC 2.3.1.41), encoded by fabB [b2323].
- 3-oxo-cis-dodec-5-enoyl-[acyl-carrier protein] + H+ + NADPH → (R)-3-hydroxy-cis-dodec-5-enoyl-[acyl-carrier protein] + NADP+ in the cytoplasm. 3-oxoacyl-[acyl-carrier-protein] reductase (n-C12:1) (EC 1.1.1.100), encoded by fabG [b1093].
- (R)-3-hydroxy-cis-dodec-5-enoyl-[acyl-carrier protein] → H2O + trans-3-cis-5-dodecenoyl-[acyl-carrier protein] in the cytoplasm. 3-hydroxyacyl-[acyl-carrier-protein] dehydratase (n-C12:1) (EC 4.2.1.61), encoded by fabZ [b0180] or fabA [b0954].
- H+ + NADH + trans-3-cis-5-dodecenoyl-[acyl-carrier protein] → cis-dodec-5-enoyl-[acyl-carrier protein] (n-C12:1) + NAD+ in the cytoplasm. enoyl-[acyl-carrier-protein] reductase (NADH) (n-C12:1) (EC 1.3.1.9), encoded by fabI [b1288].
- cis-dodec-5-enoyl-[acyl-carrier protein] (n-C12:1) + H+ + Malonyl-[acyl-carrier protein] → 3-oxo-cis-myristol-7-eoyl-[acyl-carrier protein] + acyl carrier protein + CO2 in the cytoplasm. 3-oxoacyl-[acyl-carrier-protein] synthase (n-C14:1) (EC 2.3.1.41), encoded by fabB [b2323].
- 3-oxo-cis-myristol-7-eoyl-[acyl-carrier protein] + H+ + NADPH → (R)-3-hydroxy-cis-myristol-7-eoyl-[acyl-carrier protein] + NADP+ in the cytoplasm. 3-oxoacyl-[acyl-carrier-protein] reductase (n-C14:1) (EC 1.1.1.100), encoded by fabG [b1093].
- (R)-3-hydroxy-cis-myristol-7-eoyl-[acyl-carrier protein] → H2O + trans-3-cis-7-myristoleoyl-[acyl-carrier protein] in the cytoplasm. 3-hydroxyacyl-[acyl-carrier-protein] dehydratase (n-C14:1) (EC 4.2.1.61), encoded by fabA [b0954] or fabZ [b0180].
- H+ + NADH + trans-3-cis-7-myristoleoyl-[acyl-carrier protein] → NAD+ + cis-tetradec-7-enoyl-[acyl-carrier protein] (n-C14:1) in the cytoplasm. enoyl-[acyl-carrier-protein] reductase (NADH) (n-C14:1) (EC 1.3.1.9), encoded by fabI [b1288].
- H+ + NADPH + trans-3-cis-7-myristoleoyl-[acyl-carrier protein] → NADP+ + cis-tetradec-7-enoyl-[acyl-carrier protein] (n-C14:1) in the cytoplasm. enoyl-[acyl-carrier-protein] reductase (NADPH) (n-C14:1) (EC 1.3.1.10), encoded by fabI [b1288].
- H+ + NADPH + trans-3-cis-5-dodecenoyl-[acyl-carrier protein] → cis-dodec-5-enoyl-[acyl-carrier protein] (n-C12:1) + NADP+ in the cytoplasm. enoyl-[acyl-carrier-protein] reductase (NADPH) (n-C12:1) (EC 1.3.1.10), encoded by fabI [b1288].
- H+ + NADPH + trans-Oct-2-enoyl-[acyl-carrier protein] → NADP+ + Octanoyl-ACP (n-C8:0ACP) in the cytoplasm. enoyl-[acyl-carrier-protein] reductase (NADPH) (n-C8:0) (EC 1.3.1.10), encoded by fabI [b1288].
- H+ + NADPH + trans-Hex-2-enoyl-[acyl-carrier protein] → Hexanoyl-ACP (n-C6:0ACP) + NADP+ in the cytoplasm. enoyl-[acyl-carrier-protein] reductase (NADPH) (n-C6:0) (EC 1.3.1.10), encoded by fabI [b1288].
- But-2-enoyl-[acyl-carrier protein] + H+ + NADPH → Butyryl-ACP (n-C4:0ACP) + NADP+ in the cytoplasm. enoyl-[acyl-carrier-protein] reductase (NADPH) (n-C4:0) (EC 1.3.1.10), encoded by fabI [b1288].
- 2 D-Alanine + ATP ⇌ ADP + D-Alanyl-D-alanine + H+ + Phosphate in the cytoplasm. D-alanine-D-alanine ligase (reversible) (EC 6.3.2.4), encoded by ddlA [b0381] or ddlB [b0092].
- D-Alanyl-D-alanine + ATP + UDP-N-acetylmuramoyl-L-alanyl-D-gamma-glutamyl-meso-2,6-diaminopimelate → ADP + H+ + Phosphate + UDP-N-acetylmuramoyl-L-alanyl-D-glutamyl-meso-2,6-diaminopimeloyl-D-alanyl-D-alanine in the cytoplasm. UDP-N-acetylmuramoyl-L-alanyl-D-glutamyl-meso-2,6-diaminopimeloyl-D-alanyl-D-alanine synthetase (EC 6.3.2.15), encoded by murF [b0086].
- Undecaprenyl phosphate + UDP-N-acetylmuramoyl-L-alanyl-D-glutamyl-meso-2,6-diaminopimeloyl-D-alanyl-D-alanine → Undecaprenyl-diphospho-N-acetylmuramoyl-L-alanyl-D-glutamyl-meso-2,6-diaminopimeloyl-D-alanyl-D-alanine + UMP in the cytoplasm. phospho-N-acetylmuramoyl-pentapeptide-transferase (meso-2,6-diaminopimelate) (EC 2.7.8.13), encoded by mraY [b0087].
- UDP-N-acetyl-D-glucosamine + Undecaprenyl-diphospho-N-acetylmuramoyl-L-alanyl-D-glutamyl-meso-2,6-diaminopimeloyl-D-alanyl-D-alanine → H+ + Undecaprenyl-diphospho-N-acetylmuramoyl-(N-acetylglucosamine)-L-ala-D-glu-meso-2,6-diaminopimeloyl-D-ala-D-ala + UDP in the cytoplasm. UDP-N-acetylglucosamine-N-acetylmuramyl-(pentapeptide)pyrophosphoryl-undecaprenol N-acetylglucosamine transferase (EC 2.4.1.227), encoded by murG [b0090].
- Ethanolamine → Acetaldehyde + Ammonium in the cytoplasm. Ethanolamine ammonia-lyase (EC 4.3.1.7), encoded by eutC [b2440] and eutB [b2441].
- ATP [cytoplasm] + CoA [cytoplasm] + Decanoate (n-C10:0) [periplasm] + H+ [periplasm] → AMP [cytoplasm] + Decanoyl-CoA (n-C10:0CoA) [cytoplasm] + H+ [cytoplasm] + Diphosphate [cytoplasm]. fatty-acid-CoA ligase (decanoate transport via vectoral Co-A coupling) (EC 6.2.1.3), encoded by fadD [b1805] or fadK [b1701].
- Decanoyl-CoA (n-C10:0CoA) + H2O → CoA + Decanoate (n-C10:0) + H+ in the cytoplasm. fatty-acid-CoA thioesterase (decanoate) (EC 3.1.2.2), encoded by tesB [b0452].
- ATP [cytoplasm] + CoA [cytoplasm] + Dodecanoate (n-C12:0) [periplasm] + H+ [periplasm] → AMP [cytoplasm] + Dodecanoyl-CoA (n-C12:0CoA) [cytoplasm] + H+ [cytoplasm] + Diphosphate [cytoplasm]. fatty-acid-CoA ligase (dodecanoate transport via vectoral Co-A coupling) (EC 6.2.1.3), encoded by fadK [b1701] or fadD [b1805].
- Dodecanoyl-CoA (n-C12:0CoA) + H2O → CoA + Dodecanoate (n-C12:0) + H+ in the cytoplasm. fatty-acid-CoA thioesterase (dodecanoate) (EC 3.1.2.2), encoded by tesB [b0452].
- ATP [cytoplasm] + CoA [cytoplasm] + H+ [periplasm] + tetradecanoate (n-C14:0) [periplasm] → AMP [cytoplasm] + H+ [cytoplasm] + Diphosphate [cytoplasm] + Tetradecanoyl-CoA (n-C14:0CoA) [cytoplasm]. fatty-acid-CoA ligase (tetradecanoate transport via vectoral Co-A coupling) (EC 6.2.1.3), encoded by fadK [b1701] or fadD [b1805].
- H2O + Tetradecanoyl-CoA (n-C14:0CoA) → CoA + H+ + tetradecanoate (n-C14:0) in the cytoplasm. fatty-acid-CoA thioesterase (tetradecanoate) (EC 3.1.2.2), encoded by tesB [b0452].
- ATP [cytoplasm] + CoA [cytoplasm] + H+ [periplasm] + tetradecenoate (n-C14:1) [periplasm] → AMP [cytoplasm] + H+ [cytoplasm] + Diphosphate [cytoplasm] + Tetradecenoyl-CoA (n-C14:1CoA) [cytoplasm]. fatty-acid-CoA ligase (tetradecenoate transport via vectoral Co-A coupling) (EC 6.2.1.3), encoded by fadK [b1701] or fadD [b1805].
- H2O + Tetradecenoyl-CoA (n-C14:1CoA) → CoA + H+ + tetradecenoate (n-C14:1) in the cytoplasm. fatty-acid-CoA thioesterase (tetradecenoate), encoded by tesB [b0452].
- ATP [cytoplasm] + CoA [cytoplasm] + H+ [periplasm] + Hexadecanoate (n-C16:0) [periplasm] → AMP [cytoplasm] + H+ [cytoplasm] + Palmitoyl-CoA (n-C16:0CoA) [cytoplasm] + Diphosphate [cytoplasm]. fatty-acid-CoA ligase (hexadecanoate transport via vectoral Co-A coupling) (EC 6.2.1.3), encoded by fadK [b1701] or fadD [b1805].
- H2O + Palmitoyl-CoA (n-C16:0CoA) → CoA + H+ + Hexadecanoate (n-C16:0) in the cytoplasm. fatty-acid-CoA thioesterase (hexadecanoate) (EC 3.1.2.2, 3.1.2.22), encoded by tesB [b0452].
- ATP [cytoplasm] + CoA [cytoplasm] + H+ [periplasm] + Hexadecenoate (n-C16:1) [periplasm] → AMP [cytoplasm] + H+ [cytoplasm] + Hexadecenoyl-CoA (n-C16:1CoA) [cytoplasm] + Diphosphate [cytoplasm]. fatty-acid-CoA ligase (hexadecenoate transport via vectoral Co-A coupling) (EC 6.2.1.3), encoded by fadD [b1805] or fadK [b1701].
- H2O + Hexadecenoyl-CoA (n-C16:1CoA) → CoA + H+ + Hexadecenoate (n-C16:1) in the cytoplasm. fatty-acid-CoA thioesterase (hexadecenoate), encoded by tesB [b0452].
- ATP [cytoplasm] + CoA [cytoplasm] + H+ [periplasm] + octadecanoate (n-C18:0) [periplasm] → AMP [cytoplasm] + H+ [cytoplasm] + Diphosphate [cytoplasm] + Stearoyl-CoA (n-C18:0CoA) [cytoplasm]. fatty-acid-CoA ligase (octadecanoate transport via vectoral Co-A coupling) (EC 6.2.1.3), encoded by fadK [b1701] or fadD [b1805].
- H2O + Stearoyl-CoA (n-C18:0CoA) → CoA + H+ + octadecanoate (n-C18:0) in the cytoplasm. fatty-acid-CoA thioesterase (octadecanoate) (EC 3.1.2.2), encoded by tesB [b0452].
- ATP [cytoplasm] + CoA [cytoplasm] + H+ [periplasm] + octadecenoate (n-C18:1) [periplasm] → AMP [cytoplasm] + H+ [cytoplasm] + Octadecenoyl-CoA (n-C18:1CoA) [cytoplasm] + Diphosphate [cytoplasm]. fatty-acid-CoA ligase (octadecenoate transport via vectoral Co-A coupling) (EC 6.2.1.3), encoded by fadD [b1805] or fadK [b1701].
- H2O + Octadecenoyl-CoA (n-C18:1CoA) → CoA + H+ + octadecenoate (n-C18:1) in the cytoplasm. fatty-acid-CoA thioesterase (octadecenoate), encoded by tesB [b0452].
- ATP [cytoplasm] + CoA [cytoplasm] + H+ [periplasm] + Hexanoate (n-C6:0) [periplasm] → AMP [cytoplasm] + H+ [cytoplasm] + Hexanoyl-CoA (n-C6:0CoA) [cytoplasm] + Diphosphate [cytoplasm]. fatty-acid-CoA ligase (hexanoate transport via vectoral Co-A coupling) (EC 6.2.1.3), encoded by fadD [b1805] or fadK [b1701].
- H2O + Hexanoyl-CoA (n-C6:0CoA) → CoA + H+ + Hexanoate (n-C6:0) in the cytoplasm. fatty-acid-CoA thioesterase (hexanoate), encoded by tesB [b0452].
- ATP [cytoplasm] + CoA [cytoplasm] + H+ [periplasm] + octanoate (n-C8:0) [periplasm] → AMP [cytoplasm] + H+ [cytoplasm] + Octanoyl-CoA (n-C8:0CoA) [cytoplasm] + Diphosphate [cytoplasm]. fatty-acid-CoA ligase (octanoate transport via vectoral Co-A coupling) (EC 6.2.1.3), encoded by fadD [b1805] or fadK [b1701].
- H2O + Octanoyl-CoA (n-C8:0CoA) → CoA + H+ + octanoate (n-C8:0) in the cytoplasm. fatty-acid-CoA thioesterase (octanoate), encoded by tesB [b0452].
- Acetyl-CoA + D-Glucosamine 1-phosphate → N-Acetyl-D-glucosamine 1-phosphate + CoA + H+ in the cytoplasm. glucosamine-1-phosphate N-acetyltransferase (EC 2.3.1.157), encoded by glmU [b3730].
- N-Acetyl-D-glucosamine 1-phosphate + H+ + UTP → Diphosphate + UDP-N-acetyl-D-glucosamine in the cytoplasm. UDP-N-acetylglucosamine diphosphorylase (EC 2.7.7.23), encoded by glmU [b3730].
- UDP-N-acetyl-D-glucosamine + Undecaprenyl phosphate → UMP + Undecaprenyl diphospho N-acetyl-glucosamine in the cytoplasm. UDP-N-acetylglucosamine:undecaprenylphosphate N-acetylglucosamine -1-phosphate transferase, encoded by wecA [b3784].
- UDP-N-acetyl-D-mannosaminouronate + Undecaprenyl diphospho N-acetyl-glucosamine → H+ + UDP + Undecaprenyl-diphospho-N-acetylglucosamine-N-acetylmannosaminuronate in the cytoplasm. UDP-N-acetyl-D-mannosaminuronic acid transferase (EC 2.4.1.180), encoded by rffM [b3794].
- dTDP-4-acetamido-4,6-dideoxy-D-galactose + Undecaprenyl-diphospho-N-acetylglucosamine-N-acetylmannosaminuronate → dTDP + H+ + Undecaprenyl-diphospho N-acetylglucosamine-N-acetylmannosaminuronate-N-acetamido-4,6-dideoxy-D-galactose in the cytoplasm. dTDP-N-4-acetamido-4,6-dideoxy-D-galactose transferase (EC 2.4.1.325), encoded by wecF [b4481].
- UDP-N-acetyl-D-glucosamine ⇌ UDP-N-acetyl-D-mannosamine in the cytoplasm. UDP-N-acetylglucosamine 2-epimerase (EC 5.1.3.14), encoded by wecB [b3786].
- H2O + 2 NAD+ + UDP-N-acetyl-D-mannosamine → 3 H+ + 2 NADH + UDP-N-acetyl-D-mannosaminouronate in the cytoplasm. UDP-N-acetyl-D-mannosamine oxidoreductase (EC 1.1.1.336), encoded by wecC [b3787].
- Phosphoenolpyruvate + UDP-N-acetyl-D-glucosamine → Phosphate + UDP-N-acetyl-3-O-(1-carboxyvinyl)-D-glucosamine in the cytoplasm. UDP-N-acetylglucosamine 1-carboxyvinyltransferase (EC 2.5.1.7), encoded by murA [b3189].
- H+ + NADPH + UDP-N-acetyl-3-O-(1-carboxyvinyl)-D-glucosamine → NADP+ + UDP-N-acetylmuramate in the cytoplasm. UDP-N-acetylenolpyruvoylglucosamine reductase (EC 1.1.1.158), encoded by murB [b3972].
- L-Alanine + ATP + UDP-N-acetylmuramate → ADP + H+ + Phosphate + UDP-N-acetylmuramoyl-L-alanine in the cytoplasm. UDP-N-acetylmuramoyl-L-alanine synthetase (EC 6.3.2.8), encoded by murC [b0091].
- ATP + D-Glutamate + UDP-N-acetylmuramoyl-L-alanine → ADP + H+ + Phosphate + UDP-N-acetylmuramoyl-L-alanyl-D-glutamate in the cytoplasm. UDP-N-acetylmuramoyl-L-alanyl-D-glutamate synthetase (EC 6.3.2.9), encoded by murD [b0088].
- meso-2,6-Diaminoheptanedioate + ATP + UDP-N-acetylmuramoyl-L-alanyl-D-glutamate → ADP + H+ + Phosphate + UDP-N-acetylmuramoyl-L-alanyl-D-gamma-glutamyl-meso-2,6-diaminopimelate in the cytoplasm. UDP-N-acetylmuramoyl-L-alanyl-D-glutamyl-meso-2,6-diaminopimelate synthetase (EC 6.3.2.13), encoded by murE [b0085].
- dTTP + D-Glucose 1-phosphate + H+ → dTDPglucose + Diphosphate in the cytoplasm. glucose-1-phosphate thymidylyltransferase (EC 2.7.7.24), encoded by rfbA [b2039] or rffH [b3789].
- dTDPglucose → dTDP-4-dehydro-6-deoxy-D-glucose + H2O in the cytoplasm. dTDPglucose 4,6-dehydratase (EC 4.2.1.46), encoded by rffG [b3788] or rfbB [b2041].
- dTDP-4-dehydro-6-deoxy-D-glucose + L-Glutamate → 2-Oxoglutarate + dTDP-4-amino-4,6-dideoxy-D-galactose in the cytoplasm. dTDP-4-amino-4,6-dideoxy-D-glucose transaminase (EC 2.6.1.33), encoded by wecE [b3791].
- Acetyl-CoA + dTDP-4-amino-4,6-dideoxy-D-galactose → CoA + dTDP-4-acetamido-4,6-dideoxy-D-galactose + H+ in the cytoplasm. dTDP-4-amino-4,6-dideoxy-D-glucose acetyltransferase (EC 2.3.1.210), encoded by rffC [b3790].
- dTDP-4-dehydro-6-deoxy-D-glucose → dTDP-4-dehydro-6-deoxy-L-mannose in the cytoplasm. dTDP-4-dehydrorhamnose 3,5-epimerase (EC 5.1.3.13), encoded by rfbC [b2038].
- dTDP-4-dehydro-6-deoxy-L-mannose + H+ + NADPH → dTDP-L-rhamnose + NADP+ in the cytoplasm. dTDP-4-dehydrorhamnose reductase (EC 1.1.1.133), encoded by rfbD [b2040].
- D-Glucose 1-phosphate + H+ + UTP → Diphosphate + UDPglucose in the cytoplasm. UTP-glucose-1-phosphate uridylyltransferase (irreversible) (EC 2.7.7.9), encoded by galU [b1236].
- H2O + 2 NAD+ + UDPglucose → 3 H+ + 2 NADH + UDP-D-glucuronate in the cytoplasm. UDPglucose 6-dehydrogenase (EC 1.1.1.22), encoded by ugd [b2028].
- D-Fructose 6-phosphate + L-Glutamine → D-Glucosamine 6-phosphate + L-Glutamate in the cytoplasm. glutamine-fructose-6-phosphate transaminase (EC 2.6.1.16), encoded by glmS [b3729].
- D-Glucosamine 1-phosphate ⇌ D-Glucosamine 6-phosphate in the cytoplasm. phosphoglucosamine mutase (EC 5.4.2.10), encoded by glmM [b3176].
- D-Glutamate ⇌ L-Glutamate in the cytoplasm. glutamate racemase (EC 5.1.1.3), encoded by murI [b3967].
- H2O + 1D-myo-Inositol 1-phosphate → myo-Inositol + Phosphate in the cytoplasm. myo-inositol 1-phosphatase (EC 3.1.3.25), encoded by suhB [b2533].
- H2O + Undecaprenyl diphosphate → H+ + Phosphate + Undecaprenyl phosphate in the cytoplasm. undecaprenyl-diphosphatase (EC 3.6.1.27), encoded by ybjG [b0841] or pgpB [b1278] or bacA [b3057].
- H2O + Undecaprenyl diphosphate → H+ + Phosphate + Undecaprenyl phosphate in the periplasm. undecaprenyl-diphosphatase (periplasm) (EC 3.6.1.27), encoded by pgpB [b1278] or bacA [b3057] or ybjG [b0841].
- UDPgalactose → UDP-D-galacto-1,4-furanose in the cytoplasm. UDPgalactopyranose mutase (EC 5.4.99.9), encoded by glf [b2036].
- GDP-4-dehydro-6-deoxy-D-mannose → GDP-4-oxo-L-fucose in the cytoplasm. GDP-4-dehydro-6-deoxy-D-mannose epimerase (EC 5), encoded by fcl [b2052].
- GDP-4-oxo-L-fucose + H+ + NADPH → GDP-L-fucose + NADP+ in the cytoplasm. GDP-4-oxo-L-fucose reductase (EC 1.1.1.271), encoded by fcl [b2052].
- GDP-D-mannose + H2O → GDP + H+ + D-Mannose in the cytoplasm. GDP-mannose mannosyl hydrolase, encoded by gmm [b2051].
- GDP-D-mannose + H2O → GMP + 2 H+ + D-Mannose 1-phosphate in the cytoplasm. GDP-mannose phyrophosphatase (EC 3.6.1.-, 3.6.1.21), encoded by nudK [b2467].
- GDP + H+ + D-Mannose 1-phosphate → GDP-D-mannose + Phosphate in the cytoplasm. mannose-1-phosphate guanylyltransferase (GDP) (EC 2.7.7.22), encoded by cpsB [b2049].
- GDP-D-mannose → GDP-4-dehydro-6-deoxy-D-mannose + H2O in the cytoplasm. GDP-D-mannose dehydratase (EC 4.2.1.47), encoded by gmd [b2053].